# Microbial metabolism in diverse environments - Corynebacterium jeddahense
KEGG pathway cjh01120
Organism: Corynebacterium jeddahense (Prokaryotes > Bacteria > Actinomycetota > Corynebacterium)
Derived from the reference map by orthology, which does not show that the pathway is active here.
Only part of this genome's gene assignments is listed here.
Class: Pathway map

## Pentose phosphate pathway (Pentose phosphate cycle) (module M00004, complete in this genome)
Step 1: beta-D-Glucose 6-phosphate <=> D-Glucono-1,5-lactone 6-phosphate. beta-D-Glucose 6-phosphate + NADP+ <=> D-Glucono-1,5-lactone 6-phosphate + NADPH + H+ (R02736, EC 1.1.1.363, 1.1.1.49). Catalysed by glucose-6-phosphate 1-dehydrogenase: zwf (CJEDD_06825). Alternatively: beta-D-Glucose 6-phosphate + NAD+ <=> D-Glucono-1,5-lactone 6-phosphate + NADH + H+ (R10907, EC 1.1.1.363). Catalysed by glucose-6-phosphate 1-dehydrogenase: zwf.
Step 2: D-Glucono-1,5-lactone 6-phosphate <=> 6-Phospho-D-gluconate. D-Glucono-1,5-lactone 6-phosphate + H2O <=> 6-Phospho-D-gluconate (R02035, EC 3.1.1.31). Catalysed by 6-phosphogluconolactonase: pgl (CJEDD_06835).
Step 3: 6-Phospho-D-gluconate <=> D-Ribulose 5-phosphate. 6-Phospho-D-gluconate + NADP+ <=> D-Ribulose 5-phosphate + CO2 + NADPH + H+ (R01528, EC 1.1.1.44). Catalysed by 6-phosphogluconate dehydrogenase: gndA (CJEDD_06420). Alternatively: 6-Phospho-D-gluconate + NAD+ <=> D-Ribulose 5-phosphate + CO2 + NADH + H+ (R10221, EC 1.1.1.343). Catalysed by 6-phosphogluconate dehydrogenase: gndA.
Step 4: D-Ribulose 5-phosphate <=> D-Xylulose 5-phosphate (R01529, EC 5.1.3.1). Catalysed by ribulose-phosphate 3-epimerase: rpe (CJEDD_06905).
Step 5: From the product of step 3: D-Ribulose 5-phosphate <=> D-Ribose 5-phosphate. D-Ribose 5-phosphate <=> D-Ribulose 5-phosphate (R01056, EC 5.3.1.6). Catalysed by ribose 5-phosphate isomerase B: rpiB (CJEDD_09535).
Step 6: D-Ribose 5-phosphate + D-Xylulose 5-phosphate <=> Sedoheptulose 7-phosphate + D-Glyceraldehyde 3-phosphate. Sedoheptulose 7-phosphate + D-Glyceraldehyde 3-phosphate <=> D-Ribose 5-phosphate + D-Xylulose 5-phosphate (R01641, EC 2.2.1.1). Catalysed by transketolase: tkt (CJEDD_06815).
Step 7: Sedoheptulose 7-phosphate + D-Glyceraldehyde 3-phosphate <=> D-Erythrose 4-phosphate + D-Fructose 6-phosphate (R08575, EC 2.2.1.2). Catalysed by transaldolase: tal (CJEDD_06820).
Step 8: D-Erythrose 4-phosphate + D-Xylulose 5-phosphate <=> D-Fructose 6-phosphate + D-Glyceraldehyde 3-phosphate. D-Fructose 6-phosphate + D-Glyceraldehyde 3-phosphate <=> D-Erythrose 4-phosphate + D-Xylulose 5-phosphate (R01067, EC 2.2.1.1). Catalysed by transketolase: tkt.
Step 9: D-Fructose 6-phosphate <=> alpha-D-Glucose 6-phosphate. alpha-D-Glucose 6-phosphate <=> D-Fructose 6-phosphate (R13199, EC 5.3.1.9). Catalysed by glucose-6-phosphate isomerase: pgi (CJEDD_03540).
Step 10: alpha-D-Glucose 6-phosphate <=> beta-D-Glucose 6-phosphate (R02739, EC 5.3.1.9). Catalysed by glucose-6-phosphate isomerase: pgi.

## Methylcitrate cycle (module M00982, complete in this genome)
Step 1: Oxaloacetate + Propanoyl-CoA <=> 2-Methylcitrate. 2-Methylcitrate + CoA <=> Propanoyl-CoA + Oxaloacetate + H2O (R00931, EC 2.3.3.5). Catalysed by 2-methylcitrate synthase: prpC1 (CJEDD_02695).
Step 2: 2-Methylcitrate <=> 2-Methyl-trans-aconitate. Reaction R11263.
Step 3: 2-Methyl-trans-aconitate <=> (Z)-But-2-ene-1,2,3-tricarboxylate. Reaction R11264.
- Alternative to steps 2-3: 2-Methylcitrate <=> (Z)-But-2-ene-1,2,3-tricarboxylate. 2-Methylcitrate <=> (Z)-But-2-ene-1,2,3-tricarboxylate + H2O (R04424, EC 4.2.1.79). Catalysed by 2-methylcitrate dehydratase: prpD (CJEDD_02685).
Step 4: (Z)-But-2-ene-1,2,3-tricarboxylate <=> (2S,3R)-3-Hydroxybutane-1,2,3-tricarboxylate. (2S,3R)-3-Hydroxybutane-1,2,3-tricarboxylate <=> (Z)-But-2-ene-1,2,3-tricarboxylate + H2O (R04425, EC 4.2.1.99). Catalysed by aconitate hydratase A / 2-methylisocitrate dehydratase: acn (CJEDD_06700).
Step 5: (2S,3R)-3-Hydroxybutane-1,2,3-tricarboxylate <=> Succinate. (2S,3R)-3-Hydroxybutane-1,2,3-tricarboxylate <=> Pyruvate + Succinate (R00409, EC 4.1.3.30). Catalysed by methylisocitrate lyase: bcpA (CJEDD_02690).
Step 6: Succinate <=> Fumarate. Quinone + Succinate <=> Hydroquinone + Fumarate (R02164, EC 1.3.5.1). Catalysed by succinate dehydrogenase flavoprotein subunit: frdA (CJEDD_01305); succinate dehydrogenase iron-sulfur subunit: frdB (CJEDD_01310).
Step 7: Fumarate <=> (S)-Malate. (S)-Malate <=> Fumarate + H2O (R01082, EC 4.2.1.2). Catalysed by fumarate hydratase, class II: fumC (CJEDD_04275).
Step 8: (S)-Malate <=> Oxaloacetate. (S)-Malate + NAD+ <=> Oxaloacetate + NADH + H+ (R00342, EC 1.1.1.37). Catalysed by malate dehydrogenase: mdh (CJEDD_09400). Alternatively: (S)-Malate + Quinone <=> Oxaloacetate + Hydroquinone (R00361, EC 1.1.5.4). Catalysed by malate dehydrogenase (quinone): mqo (CJEDD_07765).

## Phosphate acetyltransferase-acetate kinase pathway, acetyl-CoA => acetate (module M00579, complete in this genome)
Step 1: Acetyl-CoA <=> Acetyl phosphate. Acetyl-CoA + Orthophosphate <=> CoA + Acetyl phosphate (R00230, EC 2.3.1.8). Catalysed by phosphate acetyltransferase: pta (CJEDD_10665).
Step 2: Acetyl phosphate <=> Acetate. ATP + Acetate <=> ADP + Acetyl phosphate (R00315, EC 2.7.2.1). Catalysed by acetate kinase: ackA (CJEDD_10660).

## Reductive pentose phosphate cycle (Calvin cycle) (module M00165, partly present)
Step 1: CO2 + D-Ribulose 1,5-bisphosphate <=> 3-Phospho-D-glycerate. Reaction R00024.
Step 2: 3-Phospho-D-glycerate <=> 3-Phospho-D-glyceroyl phosphate. ATP + 3-Phospho-D-glycerate <=> ADP + 3-Phospho-D-glyceroyl phosphate (R01512, EC 2.7.2.3). Catalysed by phosphoglycerate kinase: pgk (CJEDD_06850).
Step 3: 3-Phospho-D-glyceroyl phosphate <=> D-Glyceraldehyde 3-phosphate. D-Glyceraldehyde 3-phosphate + Orthophosphate + NAD+ <=> 3-Phospho-D-glyceroyl phosphate + NADH + H+ (R01061, EC 1.2.1.12). Catalysed by glyceraldehyde 3-phosphate dehydrogenase (phosphorylating): gap1 (CJEDD_03885), gap2 (CJEDD_06855).
Step 4: D-Glyceraldehyde 3-phosphate <=> Glycerone phosphate (R01015, EC 5.3.1.1). Catalysed by triosephosphate isomerase (TIM): tpiA (CJEDD_06845).
Step 5: D-Glyceraldehyde 3-phosphate + Glycerone phosphate <=> D-Fructose 1,6-bisphosphate. D-Fructose 1,6-bisphosphate <=> Glycerone phosphate + D-Glyceraldehyde 3-phosphate (R01068, EC 4.1.2.13). Catalysed by fructose-bisphosphate aldolase, class II: fba (CJEDD_10720).
Step 6: D-Fructose 1,6-bisphosphate <=> D-Fructose 6-phosphate. D-Fructose 1,6-bisphosphate + H2O <=> D-Fructose 6-phosphate + Orthophosphate (R00762, EC 3.1.3.11). Catalysed by fructose-1,6-bisphosphatase II: glpX (CJEDD_04280).
Step 7: D-Fructose 6-phosphate + D-Glyceraldehyde 3-phosphate <=> D-Erythrose 4-phosphate + D-Xylulose 5-phosphate. Reaction R01067 (tkt), as in step 8 of module M00004.
Step 8: D-Erythrose 4-phosphate + Glycerone phosphate <=> Sedoheptulose 1,7-bisphosphate. Sedoheptulose 1,7-bisphosphate <=> Glycerone phosphate + D-Erythrose 4-phosphate (R01829, EC 4.1.2.13). Catalysed by fructose-bisphosphate aldolase, class II: fba.
Step 9: From the product of step 7: D-Erythrose 4-phosphate + D-Fructose 6-phosphate <=> Sedoheptulose 7-phosphate + D-Glyceraldehyde 3-phosphate. Reaction R08575 (tal), as in step 7 of module M00004.
Step 10: From the product of step 8: Sedoheptulose 1,7-bisphosphate <=> Sedoheptulose 7-phosphate. Reaction R01845.
Step 11: Sedoheptulose 7-phosphate + D-Glyceraldehyde 3-phosphate <=> D-Ribose 5-phosphate + D-Xylulose 5-phosphate. Reaction R01641 (tkt), as in step 6 of module M00004.
Step 12: D-Ribose 5-phosphate <=> D-Ribulose 5-phosphate. Reaction R01056 (rpiB), as in step 5 of module M00004.
Step 13: From the product of step 11: D-Xylulose 5-phosphate <=> D-Ribulose 5-phosphate. Reaction R01529 (rpe), as in step 4 of module M00004.
Step 14: D-Ribulose 5-phosphate <=> D-Ribulose 1,5-bisphosphate. Reaction R01523.

## Assimilatory sulfate reduction, sulfate => H2S (module M00176, partly present)
Step 1: Sulfate <=> Adenylyl sulfate. ATP + Sulfate <=> Diphosphate + Adenylyl sulfate (R00529, EC 2.7.7.4). Catalysed by sulfate adenylyltransferase subunit 1: cysNC (CJEDD_10860); sulfate adenylyltransferase subunit 2: cysD (CJEDD_10865).
Step 2: Adenylyl sulfate <=> 3'-Phosphoadenylyl sulfate. Reaction R00509.
Step 3: 3'-Phosphoadenylyl sulfate <=> Sulfite. Thioredoxin + 3'-Phosphoadenylyl sulfate <=> Thioredoxin disulfide + Sulfite + Adenosine 3',5'-bisphosphate (R02021, EC 1.8.4.8). Catalysed by phosphoadenosine phosphosulfate reductase: cysH (CJEDD_10870).
Step 4: Sulfite <=> Hydrogen sulfide. Hydrogen sulfide + 6 Oxidized ferredoxin + 3 H2O <=> Sulfite + 6 Reduced ferredoxin + 6 H+ (R00859, EC 1.8.7.1). Catalysed by sulfite reductase (ferredoxin): sir (CJEDD_10880).

## Further reactions
- Acetyl-CoA <=> Malonyl-CoA. ATP + Acetyl-CoA + HCO3- <=> ADP + Orthophosphate + Malonyl-CoA (R00742, EC 6.4.1.2). Catalysed by acetyl-CoA/propionyl-CoA/long-chain acyl-CoA carboxylase, biotin carboxylase, biotin carboxyl carrier protein: accC1 (CJEDD_02715), accC2 (CJEDD_03800).
- Propenoyl-CoA <=> Propanoyl-CoA. Propanoyl-CoA + NADP+ <=> Propenoyl-CoA + NADPH + H+ (R00919, EC 1.3.1.-). Catalysed by acrylyl-CoA reductase (NADPH): acuI (CJEDD_11735).
- Propanoyl-CoA <=> (S)-Methylmalonyl-CoA. ATP + Propanoyl-CoA + HCO3- <=> ADP + Orthophosphate + (S)-Methylmalonyl-CoA (R01859, EC 6.4.1.3). Catalysed by acetyl-CoA/propionyl-CoA/long-chain acyl-CoA carboxylase, biotin carboxylase, biotin carboxyl carrier protein: accC1, accC2; propionyl-CoA/long-chain acyl-CoA carboxylase carboxyl transferase subunit: accD1 (CJEDD_02750).
- Pyruvate <=> Oxaloacetate. ATP + Pyruvate + HCO3- <=> ADP + Orthophosphate + Oxaloacetate (R00344, EC 6.4.1.1). Catalysed by pyruvate carboxylase: cfiB (CJEDD_02700).
- 2-Oxoglutarate <=> Isocitrate. Isocitrate + NADP+ <=> 2-Oxoglutarate + CO2 + NADPH + H+ (R00267, EC 1.1.1.42). Catalysed by isocitrate dehydrogenase: icd2 (CJEDD_02585).
- Isocitrate <=> cis-Aconitate. Isocitrate <=> cis-Aconitate + H2O (R01900, EC 4.2.1.3). Catalysed by aconitate hydratase A / 2-methylisocitrate dehydratase: acn.
- cis-Aconitate <=> Citrate. Citrate <=> cis-Aconitate + H2O (R01325, EC 4.2.1.3). Catalysed by aconitate hydratase A / 2-methylisocitrate dehydratase: acn.
- Oxaloacetate + Acetyl-CoA <=> Citrate. Citrate + CoA <=> Acetyl-CoA + H2O + Oxaloacetate (R00351, EC 2.3.3.1, 2.3.3.5). Catalysed by citrate synthase: gltA2 (CJEDD_03405); 2-methylcitrate synthase: prpC1.
- Isocitrate <=> Oxalosuccinate. Isocitrate + NADP+ <=> Oxalosuccinate + NADPH + H+ (R01899, EC 1.1.1.42). Catalysed by isocitrate dehydrogenase: icd2.
- Oxalosuccinate <=> 2-Oxoglutarate. Oxalosuccinate <=> 2-Oxoglutarate + CO2 (R00268, EC 1.1.1.42). Catalysed by isocitrate dehydrogenase: icd2.
- 2-Oxoglutarate <=> L-Glutamate. L-Glutamate + NADP+ + H2O <=> 2-Oxoglutarate + Ammonia + NADPH + H+ (R00248, EC 1.4.1.4). Catalysed by glutamate dehydrogenase (NADP+): gdhA (CJEDD_07975).
- 5-Oxopentanoate <=> Glutarate. 5-Oxopentanoate + NAD+ + H2O <=> Glutarate + NADH + H+ (R02401, EC 1.2.1.20). Catalysed by succinate-semialdehyde dehydrogenase / glutarate-semialdehyde dehydrogenase: gabD1 (CJEDD_01840), davD (CJEDD_04055), gabD2 (CJEDD_08690).
- Glutaryl-CoA <=> Crotonoyl-CoA. Glutaryl-CoA + Electron-transferring flavoprotein <=> Crotonoyl-CoA + Reduced electron-transferring flavoprotein + CO2 (R02488, EC 1.3.8.6). Catalysed by glutaryl-CoA dehydrogenase: acdA (CJEDD_11330).
- Glycine <=> L-Serine. 5,10-Methylenetetrahydrofolate + Glycine + H2O <=> Tetrahydrofolate + L-Serine (R00945, EC 2.1.2.1). Catalysed by glycine hydroxymethyltransferase: glyA1 (CJEDD_04235).
- D-Glycerate <=> 2-Phospho-D-glycerate. D-Glycerate + ATP <=> 2-Phospho-D-glycerate + ADP (R08572, EC 2.7.1.165). Catalysed by glycerate 2-kinase: glxK (CJEDD_07980).
- 2-Phospho-D-glycerate <=> Phosphoenolpyruvate. 2-Phospho-D-glycerate <=> Phosphoenolpyruvate + H2O (R00658, EC 4.2.1.11). Catalysed by enolase 1/2/3: eno (CJEDD_08975).
- (3S)-3-Hydroxyadipyl-CoA <=> 3-Oxoadipyl-CoA. (3S)-3-Hydroxyadipyl-CoA + NAD+ <=> 3-Oxoadipyl-CoA + NADH + H+ (R06941, EC 1.1.1.157). Catalysed by 3-hydroxybutyryl-CoA dehydrogenase: mmgB (CJEDD_06335).
- Formate + Tetrahydrofolate <=> 10-Formyltetrahydrofolate. Tetrahydrofolate + Formate + ATP <=> ADP + Orthophosphate + 10-Formyltetrahydrofolate (R00943, EC 6.3.4.3). Catalysed by formate--tetrahydrofolate ligase: fhs (CJEDD_06570).
- 10-Formyltetrahydrofolate <=> 5,10-Methenyltetrahydrofolate. 5,10-Methenyltetrahydrofolate + H2O <=> 10-Formyltetrahydrofolate + H+ (R01655, EC 3.5.4.9). Catalysed by methylenetetrahydrofolate dehydrogenase (NADP+) / methenyltetrahydrofolate cyclohydrolase: folD (CJEDD_02490).
- 5,10-Methenyltetrahydrofolate <=> 5,10-Methylenetetrahydrofolate. 5,10-Methylenetetrahydrofolate + NADP+ <=> 5,10-Methenyltetrahydrofolate + NADPH (R01220, EC 1.5.1.5). Catalysed by methylenetetrahydrofolate dehydrogenase (NADP+) / methenyltetrahydrofolate cyclohydrolase: folD.
- 5,10-Methylenetetrahydrofolate <=> 5-Methyltetrahydrofolate. 5-Methyltetrahydrofolate + NAD+ <=> 5,10-Methylenetetrahydrofolate + NADH + H+ (R07168, EC 1.5.1.54). Catalysed by methylenetetrahydrofolate reductase (NADH): metF (CJEDD_00110).
- (2R)-3-Sulfolactate <=> 3-Sulfopyruvate. (2R)-3-Sulfolactate + NAD+ <=> 3-Sulfopyruvate + NADH + H+ (R07136, EC 1.1.1.37). Catalysed by malate dehydrogenase: mdh.
- L-Aspartate <=> 4-Phospho-L-aspartate. ATP + L-Aspartate <=> ADP + 4-Phospho-L-aspartate (R00480, EC 2.7.2.4). Catalysed by aspartate kinase: lysC (CJEDD_00740).
- 4-Phospho-L-aspartate <=> L-Aspartate 4-semialdehyde. L-Aspartate 4-semialdehyde + Orthophosphate + NADP+ <=> 4-Phospho-L-aspartate + NADPH + H+ (R02291, EC 1.2.1.11). Catalysed by aspartate-semialdehyde dehydrogenase: asd (CJEDD_00745).
- Glycerone <=> Glycerone phosphate. ATP + Glycerone <=> ADP + Glycerone phosphate (R01011, EC 2.7.1.29). Catalysed by triose/dihydroxyacetone kinase / FAD-AMP lyase (cyclizing): dhaK (CJEDD_08450).
- D-Fructose 6-phosphate <=> D-Fructose 1,6-bisphosphate. ATP + D-Fructose 6-phosphate <=> ADP + D-Fructose 1,6-bisphosphate (R00756, EC 2.7.1.11). Catalysed by ATP-dependent phosphofructokinase / diphosphate-dependent phosphofructokinase: pfkA (CJEDD_05665).
- 2-Oxo-2,3-dihydrofuran-5-acetate <=> 3-Oxoadipate. 2-Oxo-2,3-dihydrofuran-5-acetate + H2O <=> 3-Oxoadipate (R02991, EC 3.1.1.24). Catalysed by 3-oxoadipate enol-lactonase: catD (CJEDD_09415).
- Acetaldehyde <=> Acetate. Acetaldehyde + NADP+ + H2O <=> Acetate + NADPH + H+ (R00711, EC 1.2.1.-). Catalysed by aldehyde dehydrogenase: thcA (CJEDD_10825).
- Succinate <=> Succinyl-CoA. Succinyl-CoA + Acetate <=> Acetyl-CoA + Succinate (R10343, EC 2.8.3.18). Catalysed by succinyl-CoA:acetate CoA-transferase: cat1 (CJEDD_09940).
- Pyruvate <=> Phosphoenolpyruvate. ATP + Pyruvate <=> ADP + Phosphoenolpyruvate (R00200, EC 2.7.1.40). Catalysed by pyruvate kinase: pyk (CJEDD_08025).
- Pyruvate <=> Acetyl-CoA. Pyruvate + CoA + NAD+ <=> Acetyl-CoA + CO2 + NADH + H+ (R00209, EC 1.2.1.104). Catalysed by pyruvate dehydrogenase E1 component: aceE (CJEDD_08655); dihydrolipoyl dehydrogenase: lpd (CJEDD_01290); pyruvate dehydrogenase E2 component (dihydrolipoyllysine-residue acetyltransferase): aceF (CJEDD_08445).
- Succinate semialdehyde <=> Succinate. Succinate semialdehyde + NAD+ + H2O <=> Succinate + NADH + H+ (R00713, EC 1.2.1.16). Catalysed by succinate-semialdehyde dehydrogenase / glutarate-semialdehyde dehydrogenase: gabD1, davD, gabD2.
- Succinate semialdehyde <=> Succinate. Succinate semialdehyde + NADP+ + H2O <=> Succinate + NADPH + H+ (R00714, EC 1.2.1.16, 1.2.1.79). Catalysed by succinate-semialdehyde dehydrogenase / glutarate-semialdehyde dehydrogenase: gabD1, davD, gabD2.
- (S)-3-Hydroxybutanoyl-CoA <=> Acetoacetyl-CoA. (S)-3-Hydroxybutanoyl-CoA + NADP+ <=> Acetoacetyl-CoA + NADPH + H+ (R01976, EC 1.1.1.157). Catalysed by 3-hydroxybutyryl-CoA dehydrogenase: mmgB.
- Oxaloacetate <=> Phosphoenolpyruvate. GTP + Oxaloacetate <=> GDP + Phosphoenolpyruvate + CO2 (R00431, EC 4.1.1.32). Catalysed by phosphoenolpyruvate carboxykinase (GTP): pckG1 (CJEDD_05315), pckG2 (CJEDD_11070).
- Oxaloacetate <=> Phosphoenolpyruvate. ITP + Oxaloacetate <=> IDP + Phosphoenolpyruvate + CO2 (R00726, EC 4.1.1.32). Catalysed by phosphoenolpyruvate carboxykinase (GTP): pckG1, pckG2.
- 2-Oxoglutarate <=> Succinyl-CoA. 2-Oxoglutarate + CoA + NAD+ <=> Succinyl-CoA + CO2 + NADH + H+ (R08549, EC 1.2.1.105). Catalysed by dihydrolipoyl dehydrogenase: lpd; multifunctional 2-oxoglutarate metabolism enzyme: odhA (CJEDD_05030).
- L-Glutamate <=> L-Glutamyl-tRNA(Glu). tRNA(Glu) + L-Glutamate + ATP <=> L-Glutamyl-tRNA(Glu) + Diphosphate + AMP (R05578, EC 6.1.1.17). Catalysed by glutamyl-tRNA synthetase: gltX1 (CJEDD_00620), gltX2 (CJEDD_05795).
- L-Glutamyl-tRNA(Glu) <=> (S)-4-Amino-5-oxopentanoate. L-Glutamyl-tRNA(Glu) + NADPH + H+ <=> (S)-4-Amino-5-oxopentanoate + tRNA(Glu) + NADP+ (R04109, EC 1.2.1.70). Catalysed by glutamyl-tRNA reductase: hemA (CJEDD_01445).
- (S)-4-Amino-5-oxopentanoate <=> 5-Aminolevulinate. 5-Aminolevulinate <=> (S)-4-Amino-5-oxopentanoate (R02272, EC 5.4.3.8). Catalysed by glutamate-1-semialdehyde 2,1-aminomutase: hemL (CJEDD_01500).
- 5-Aminolevulinate <=> Porphobilinogen. 2 5-Aminolevulinate <=> Porphobilinogen + 2 H2O (R00036, EC 4.2.1.24). Catalysed by porphobilinogen synthase: hemB (CJEDD_01460).
- Porphobilinogen <=> Hydroxymethylbilane. 4 Porphobilinogen + H2O <=> Hydroxymethylbilane + 4 Ammonia (R00084, EC 2.5.1.61). Catalysed by hydroxymethylbilane synthase: hemC (CJEDD_01450).
- Hydroxymethylbilane <=> Uroporphyrinogen III. Hydroxymethylbilane <=> Uroporphyrinogen III + H2O (R03165, EC 4.2.1.75). Catalysed by uroporphyrinogen III methyltransferase / synthase: cysG (CJEDD_01455).
- Uroporphyrinogen III <=> Precorrin 2. 2 S-Adenosyl-L-methionine + Uroporphyrinogen III <=> 2 S-Adenosyl-L-homocysteine + Precorrin 2 (R03194, EC 2.1.1.107). Catalysed by uroporphyrin-III C-methyltransferase: sumT (CJEDD_07745); uroporphyrinogen III methyltransferase / synthase: cysG.
- 3-Phospho-D-glycerate <=> 3-Phosphonooxypyruvate. 3-Phospho-D-glycerate + NAD+ <=> 3-Phosphonooxypyruvate + NADH + H+ (R01513, EC 1.1.1.95). Catalysed by D-3-phosphoglycerate dehydrogenase / 2-oxoglutarate reductase: serA (CJEDD_05745).
- D-Fructose 6-phosphate <=> D-Fructose 1,6-bisphosphate. Diphosphate + D-Fructose 6-phosphate <=> Orthophosphate + D-Fructose 1,6-bisphosphate (R00764, EC 2.7.1.90). Catalysed by ATP-dependent phosphofructokinase / diphosphate-dependent phosphofructokinase: pfkA.
- D-Ribose 5-phosphate <=> 5-Phospho-alpha-D-ribose 1-diphosphate. ATP + D-Ribose 5-phosphate <=> AMP + 5-Phospho-alpha-D-ribose 1-diphosphate (R01049, EC 2.7.6.1). Catalysed by ribose-phosphate pyrophosphokinase: prs (CJEDD_04070).
- L-Serine <=> O-Acetyl-L-serine. L-Serine + Acetyl-CoA <=> O-Acetyl-L-serine + CoA (R00586, EC 2.3.1.30). Catalysed by serine O-acetyltransferase: cysE (CJEDD_09895).
- Hydrogen sulfide + O-Acetyl-L-serine <=> Acetate + L-Cysteine. O-Acetyl-L-serine + Hydrogen sulfide <=> L-Cysteine + Acetate (R00897, EC 2.5.1.47). Catalysed by cysteine synthase: cysK1 (CJEDD_09890).
- L-Serine <=> 5,10-Methylenetetrahydromethanopterin. L-Serine + 5,6,7,8-Tetrahydromethanopterin <=> 5,10-Methylenetetrahydromethanopterin + Glycine + H2O (R09099, EC 2.1.2.1). Catalysed by glycine hydroxymethyltransferase: glyA1.
- 2-Phospho-D-glycerate <=> 3-Phospho-D-glycerate (R01518, EC 5.4.2.11). Catalysed by 2,3-bisphosphoglycerate-dependent phosphoglycerate mutase: gpmA (CJEDD_01390).
- alpha-D-Glucose 6-phosphate <=> beta-D-Fructose 6-phosphate (R02740, EC 5.3.1.9). Catalysed by glucose-6-phosphate isomerase: pgi.
- D-Gluconic acid <=> 6-Phospho-D-gluconate. ATP + D-Gluconic acid <=> ADP + 6-Phospho-D-gluconate (R01737, EC 2.7.1.12). Catalysed by gluconokinase: gntK (CJEDD_09075).
- L-Aspartate 4-semialdehyde <=> (2S,4S)-4-Hydroxy-2,3,4,5-tetrahydrodipicolinate. L-Aspartate 4-semialdehyde + Pyruvate <=> (2S,4S)-4-Hydroxy-2,3,4,5-tetrahydrodipicolinate + H2O (R10147, EC 4.3.3.7). Catalysed by 4-hydroxy-tetrahydrodipicolinate synthase: dapA (CJEDD_07615).
- Ammonia <=> L-Glutamine. ATP + L-Glutamate + Ammonia <=> ADP + Orthophosphate + L-Glutamine (R00253, EC 6.3.1.2). Catalysed by glutamine synthetase: glnA1 (CJEDD_08495), glnA2 (CJEDD_08575).
- 3'-Phosphoadenylyl sulfate <=> Adenylyl sulfate. 3'-Phosphoadenylyl sulfate + H2O <=> Adenylyl sulfate + Orthophosphate (R00508, EC 3.1.3.7). Catalysed by 3'(2'), 5'-bisphosphate nucleotidase: cysQ (CJEDD_03505); bifunctional oligoribonuclease and PAP phosphatase NrnA: nrnA (CJEDD_07675).
- O-Succinyl-L-homoserine + Hydrogen sulfide <=> L-Homocysteine + Succinate (R01288, EC 2.5.1.48). Catalysed by cystathionine gamma-synthase: metB (CJEDD_09555).
- Thiosulfate <=> Sulfite. Thiosulfate + Cyanide ion <=> Sulfite + Thiocyanate (R01931, EC 2.8.1.1). Catalysed by thiosulfate/3-mercaptopyruvate sulfurtransferase: sseA1 (CJEDD_02720), sseA2 (CJEDD_10745).
- D-Glucose 1-phosphate <=> UDP-glucose. UTP + D-Glucose 1-phosphate <=> Diphosphate + UDP-glucose (R00289, EC 2.7.7.9). Catalysed by UTP--glucose-1-phosphate uridylyltransferase: gtaB1 (CJEDD_03675), gtaB2 (CJEDD_08850).
- UDP-glucose <=> UDP-glucuronate. UDP-glucose + H2O + 2 NAD+ <=> UDP-glucuronate + 2 NADH + 2 H+ (R00286, EC 1.1.1.22). Catalysed by UDPglucose 6-dehydrogenase: tuaD1 (CJEDD_08865), tuaD2 (CJEDD_10960).
- Ethanol <=> Acetaldehyde. Ethanol + NAD+ <=> Acetaldehyde + NADH + H+ (R00754, EC 1.1.1.1). Catalysed by alcohol dehydrogenase, propanol-preferring: adh (CJEDD_10755).
- D-Fructose 1-phosphate <=> Glycerone phosphate. D-Fructose 1-phosphate <=> Glycerone phosphate + D-Glyceraldehyde (R02568, EC 4.1.2.13). Catalysed by fructose-bisphosphate aldolase, class II: fba.
- beta-D-Glucose <=> beta-D-Glucose 6-phosphate. ATP + beta-D-Glucose <=> ADP + beta-D-Glucose 6-phosphate (R01600, EC 2.7.1.2). Catalysed by glucokinase: glkA (CJEDD_08350).
- beta-D-Glucose <=> beta-D-Glucose 6-phosphate. Polyphosphate + beta-D-Glucose <=> Polyphosphate + beta-D-Glucose 6-phosphate (R02187, EC 2.7.1.63). Catalysed by polyphosphate glucokinase: ppgK (CJEDD_07330).
- alpha-D-Glucose <=> alpha-D-Glucose 6-phosphate. ATP + alpha-D-Glucose <=> ADP + alpha-D-Glucose 6-phosphate (R01786, EC 2.7.1.2). Catalysed by glucokinase: glkA.
- alpha-D-Glucose <=> alpha-D-Glucose 6-phosphate. Polyphosphate + alpha-D-Glucose <=> Polyphosphate + alpha-D-Glucose 6-phosphate (R02189, EC 2.7.1.63). Catalysed by polyphosphate glucokinase: ppgK.
- D-Glucose 1-phosphate <=> alpha-D-Glucose 6-phosphate (R00959, EC 5.4.2.2). Catalysed by phosphoglucomutase: pgm (CJEDD_09835).
- Benzoyl phosphate <=> Benzoate. Benzoyl phosphate + H2O <=> Benzoate + Orthophosphate (R01421, EC 3.6.1.7). Catalysed by acylphosphatase: acyP (CJEDD_07940).
- L-Homoserine <=> O-Phospho-L-homoserine. ATP + L-Homoserine <=> ADP + O-Phospho-L-homoserine (R01771, EC 2.7.1.39). Catalysed by homoserine kinase: thrB (CJEDD_05440).
- O-Phospho-L-homoserine <=> L-Threonine. O-Phospho-L-homoserine + H2O <=> L-Threonine + Orthophosphate (R01466, EC 4.2.3.1). Catalysed by threonine synthase: thrC (CJEDD_08545).
- L-Homoserine <=> L-Aspartate 4-semialdehyde. L-Homoserine + NAD+ <=> L-Aspartate 4-semialdehyde + NADH + H+ (R01773, EC 1.1.1.3). Catalysed by homoserine dehydrogenase: hom (CJEDD_05435).
- L-Homoserine <=> L-Aspartate 4-semialdehyde. L-Homoserine + NADP+ <=> L-Aspartate 4-semialdehyde + NADPH + H+ (R01775, EC 1.1.1.3). Catalysed by homoserine dehydrogenase: hom.
- L-Homoserine <=> O-Succinyl-L-homoserine. Succinyl-CoA + L-Homoserine <=> CoA + O-Succinyl-L-homoserine (R01777, EC 2.3.1.46). Catalysed by homoserine O-acetyltransferase/O-succinyltransferase: metX (CJEDD_02505).
- (S)-Lactate <=> Pyruvate. (S)-Lactate + NAD+ <=> Pyruvate + NADH + H+ (R00703, EC 1.1.1.27). Catalysed by L-lactate dehydrogenase: ldh1 (CJEDD_05115).
- N-Succinyl-LL-2,6-diaminoheptanedioate <=> LL-2,6-Diaminoheptanedioate. N-Succinyl-LL-2,6-diaminoheptanedioate + H2O <=> Succinate + LL-2,6-Diaminoheptanedioate (R02734, EC 3.5.1.18). Catalysed by succinyl-diaminopimelate desuccinylase: dapE2 (CJEDD_04945).
- LL-2,6-Diaminoheptanedioate <=> meso-2,6-Diaminoheptanedioate (R02735, EC 5.1.1.7). Catalysed by diaminopimelate epimerase: dapF (CJEDD_07490).
- meso-2,6-Diaminoheptanedioate <=> L-Lysine. meso-2,6-Diaminoheptanedioate <=> L-Lysine + CO2 (R00451, EC 4.1.1.20). Catalysed by diaminopimelate decarboxylase: lysA1 (CJEDD_05430).
- D-Fructose <=> D-Fructose 1-phosphate. Protein N(pi)-phospho-L-histidine + D-Fructose <=> Protein histidine + D-Fructose 1-phosphate (R03232, EC 2.7.1.202). Catalysed by fructose PTS system EIIBC or EIIC component: fruA (CJEDD_07460).
- D-Allose 6-phosphate <=> D-Allulose 6-phosphate (R09030, EC 5.3.1.6). Catalysed by ribose 5-phosphate isomerase B: rpiB.
- O-Phospho-L-serine <=> 3-Phosphonooxypyruvate. O-Phospho-L-serine + 2-Oxoglutarate <=> 3-Phosphonooxypyruvate + L-Glutamate (R04173, EC 2.6.1.52). Catalysed by phosphoserine aminotransferase: serC (CJEDD_03400).
- 2,3,4,5-Tetrahydrodipicolinate <=> (2S,4S)-4-Hydroxy-2,3,4,5-tetrahydrodipicolinate. 2,3,4,5-Tetrahydrodipicolinate + NAD+ + H2O <=> (2S,4S)-4-Hydroxy-2,3,4,5-tetrahydrodipicolinate + NADH + H+ (R04198, EC 1.17.1.8). Catalysed by 4-hydroxy-tetrahydrodipicolinate reductase: dapB (CJEDD_07625).
- 2,3,4,5-Tetrahydrodipicolinate <=> (2S,4S)-4-Hydroxy-2,3,4,5-tetrahydrodipicolinate. 2,3,4,5-Tetrahydrodipicolinate + NADP+ + H2O <=> (2S,4S)-4-Hydroxy-2,3,4,5-tetrahydrodipicolinate + NADPH + H+ (R04199, EC 1.17.1.8). Catalysed by 4-hydroxy-tetrahydrodipicolinate reductase: dapB.
- 2,3,4,5-Tetrahydrodipicolinate <=> N-Succinyl-2-L-amino-6-oxoheptanedioate. Succinyl-CoA + 2,3,4,5-Tetrahydrodipicolinate + H2O <=> CoA + N-Succinyl-2-L-amino-6-oxoheptanedioate (R04365, EC 2.3.1.117). Catalysed by 2,3,4,5-tetrahydropyridine-2,6-dicarboxylate N-succinyltransferase: dapD1 (CJEDD_04925), dapD2 (CJEDD_04940).
- N-Succinyl-LL-2,6-diaminoheptanedioate <=> N-Succinyl-2-L-amino-6-oxoheptanedioate. N-Succinyl-LL-2,6-diaminoheptanedioate + 2-Oxoglutarate <=> N-Succinyl-2-L-amino-6-oxoheptanedioate + L-Glutamate (R04475, EC 2.6.1.17). Catalysed by acetylornithine/N-succinyldiaminopimelate aminotransferase: argD (CJEDD_06165).
- trans-3-Chloro-2-propene-1-ol <=> trans-3-Chloroallyl aldehyde. trans-3-Chloro-2-propene-1-ol + NAD+ <=> trans-3-Chloroallyl aldehyde + NADH + H+ (R05233, EC 1.1.1.1). Catalysed by alcohol dehydrogenase, propanol-preferring: adh.
- cis-3-Chloro-2-propene-1-ol <=> cis-3-Chloroallyl aldehyde. cis-3-Chloro-2-propene-1-ol + NAD+ <=> cis-3-Chloroallyl aldehyde + NADH + H+ (R05234, EC 1.1.1.1). Catalysed by alcohol dehydrogenase, propanol-preferring: adh.
- 1-Hydroxymethylnaphthalene <=> 1-Naphthaldehyde. 1-Hydroxymethylnaphthalene + NAD+ <=> 1-Naphthaldehyde + NADH + H+ (R06917, EC 1.1.1.1). Catalysed by alcohol dehydrogenase, propanol-preferring: adh.
- (2-Naphthyl)methanol <=> 2-Naphthaldehyde. (2-Naphthyl)methanol + NAD+ <=> 2-Naphthaldehyde + NADH + H+ (R06927, EC 1.1.1.1). Catalysed by alcohol dehydrogenase, propanol-preferring: adh.
- Trinitrotoluene <=> 4-Hydroxylamino-2,6-dinitrotoluene. Trinitrotoluene + 2 NADPH + 2 H+ <=> 4-Hydroxylamino-2,6-dinitrotoluene + 2 NADP+ + H2O (R08014, EC 1.-.-.-). Catalysed by N-ethylmaleimide reductase: nemA (CJEDD_09660).
- Trinitrotoluene <=> 4-Hydroxylamino-2,6-dinitrotoluene. Trinitrotoluene + 2 NADH + 2 H+ <=> 4-Hydroxylamino-2,6-dinitrotoluene + 2 NAD+ + H2O (R08017, EC 1.-.-.-). Catalysed by N-ethylmaleimide reductase: nemA.
- Trinitrotoluene <=> 2-Hydroxylamino-4,6-dinitrotoluene. Trinitrotoluene + 2 NADH + 2 H+ <=> 2-Hydroxylamino-4,6-dinitrotoluene + 2 NAD+ + H2O (R08042, EC 1.-.-.-). Catalysed by N-ethylmaleimide reductase: nemA.

## Modules complete in this genome
- Pentose phosphate pathway (Pentose phosphate cycle) (M00004)
- Pentose phosphate pathway, oxidative phase, glucose-6P => ribulose-5P (M00006)
- Pentose phosphate pathway, non-oxidative phase, fructose-6P => ribose-5P (M00007)
- Phosphate acetyltransferase-acetate kinase pathway, acetyl-CoA => acetate (M00579)
- Methylcitrate cycle (M00982)
